Geraniol degradation in Salmonella enterica subsp enterica serovar Agona str 73 H 09
Subsystem of AGORA2 Salmonella enterica subsp enterica serovar Agona str 73 H 09, a genome-scale metabolic model of Salmonella enterica subsp enterica serovar Agona str 73 H 09, version 2.01. It holds 4 reactions and 9 genes.

1. geranyl-diphosphate diphosphate-lyase [(3R)-linalool-forming] (GDPDPL)
   Geranyl diphosphate + Water <=> (3R)-Linalool + Diphosphate  (cytosol)
   Genes: SA73_RS21410 or WP_000424187.1

2. geranial:NAD+ oxidoreductase (GRNLOR)
   Water + Nicotinamide adenine dinucleotide + trans-Citral <=> Geranic acid + 2 proton + Nicotinamide adenine dinucleotide - reduced  (cytosol)
   Genes: WP_000799940.1 or WP_001289141.1 or SA73_RS12855

3. 3-hydroxy-5-methylhex-4-enoyl-CoA:NAD+ oxidoreductase (HMHOR)
   3-Hydroxy-5-methylhex-4-enoyl-CoA + Nicotinamide adenine dinucleotide <=> 5-Methyl-3-oxo-4-hexenoyl-CoA + proton + Nicotinamide adenine dinucleotide - reduced  (cytosol)
   Genes: SA73_RS07730 or SA73_RS25260

4. 3-hydroxy-3-(4-methylpent-3-en-1-yl)glutaryl-CoA acetate-lyase (HMPGCOAAL)
   3-Hydroxy-3-(4-methylpent-3-en-1-yl)glutaryl-CoA <=> 7-Methyl-3-oxo-6-octenoyl-CoA + Acetate  (cytosol)
   Genes: SA73_RS15630 or WP_001029668.1

Genes: SA73_RS21410, WP_000424187.1, WP_000799940.1, WP_001289141.1, SA73_RS12855, SA73_RS07730, SA73_RS25260, SA73_RS15630, WP_001029668.1